Transport, Inner Membrane in Shewanella baltica OS678
Subsystem of KBase model GCF_000178875.2, a genome-scale metabolic model of Shewanella baltica OS678. It holds 27 reactions and 21 genes.
The model file names no subsystems; reactions are grouped by the subsystem or pathway that their identifiers have in BiGG, VMH, KEGG or MetaCyc, so a group may be only a fragment of its pathway.

- H2O [cytosol] + ATP [cytosol] + Cbl [extracellular space] => ADP [cytosol] + Phosphate [cytosol] + H+ [cytosol] + Cbl [cytosol]. Cob(1)alamin transport via ABC system (EC 3.6.3.33), encoded by SBAL678_RS28555 and SBAL678_RS36025.
- Phosphoenolpyruvate [cytosol] + GLUM [extracellular space] <=> Pyruvate [cytosol] + D-Glucosamine phosphate [cytosol]. D-glucosamine transport via PEP:Pyr PTS, encoded by ptsP [SBAL678_RS35715].
- Phosphoenolpyruvate [cytosol] + D-Fructose [extracellular space] <=> Pyruvate [cytosol] + D-fructose-1-phosphate [cytosol]. D-fructose transport via PEP:Pyr PTS, encoded by ptsP [SBAL678_RS35715].
- Phosphoenolpyruvate [cytosol] + D-Mannitol [extracellular space] <=> Pyruvate [cytosol] + D-mannitol-1-phosphate [cytosol]. mannitol transport via PEP:Pyr PTS, encoded by ptsP [SBAL678_RS35715].
- Phosphoenolpyruvate [cytosol] + Maltose [extracellular space] <=> Pyruvate [cytosol] + maltose-6-phosphate [cytosol]. maltose transport via PEP:Pyr PTS, encoded by ptsP [SBAL678_RS35715].
- Phosphoenolpyruvate [cytosol] + Sucrose [extracellular space] <=> Pyruvate [cytosol] + 6-Phosphosucrose [cytosol]. sucrose transport via PEP:Pyr PTS, encoded by ptsP [SBAL678_RS35715].
- Phosphoenolpyruvate [cytosol] + Dulcose [extracellular space] <=> Pyruvate [cytosol] + Galactitol 1-phosphate [cytosol]. Galactitol transport via PEP:Pyr PTS, encoded by ptsP [SBAL678_RS35715].
- Phosphoenolpyruvate [cytosol] + N-Acetyl-D-glucosamine [extracellular space] <=> Pyruvate [cytosol] + N-Acetyl-D-glucosamine 6-phosphate [cytosol]. N-Acetyl-D-glucosamine transport via PEP:Pyr PTS, encoded by ptsP [SBAL678_RS35715].
- Phosphoenolpyruvate [cytosol] + Ursin [extracellular space] <=> Pyruvate [cytosol] + Arbutin-6P [cytosol]. arbutin transport via PEP:Pyr PTS, encoded by ptsP [SBAL678_RS35715].
- Phosphoenolpyruvate [cytosol] + Sorbitol [extracellular space] <=> Pyruvate [cytosol] + Sorbitol 6-phosphate [cytosol]. D-sorbitol transport via PEP:Pyr PTS, encoded by ptsP [SBAL678_RS35715].
- Phosphoenolpyruvate [cytosol] + D-Mannose [extracellular space] <=> Pyruvate [cytosol] + D-mannose-6-phosphate [cytosol]. D-mannose transport via PEP:Pyr PTS, encoded by ptsP [SBAL678_RS35715].
- D-Glucose [extracellular space] + Phosphoenolpyruvate [cytosol] <=> Pyruvate [cytosol] + D-glucose-6-phosphate [cytosol]. D-glucose transport via PEP:Pyr PTS, encoded by (SBAL678_RS30880 and crr [SBAL678_RS35720]) or (SBAL678_RS30880 and ptsP [SBAL678_RS35715] and crr [SBAL678_RS35720]).
- Phosphoenolpyruvate [cytosol] + TRHL [extracellular space] <=> Pyruvate [cytosol] + Trehalose 6-phosphate [cytosol]. trehalose transport via PEP:Pyr PTS, encoded by ptsP [SBAL678_RS35715].
- L-Glutamate [extracellular space] + Na+ [extracellular space] <=> L-Glutamate [cytosol] + Na+ [cytosol]. Na+/glutamate symport, encoded by (SBAL678_RS41985 and SBAL678_RS29135) or (gltS [SBAL678_RS37360] and SBAL678_RS42890).
- Succinate [extracellular space] + 3 H+ [extracellular space] <=> Succinate [cytosol] + 3 H+ [cytosol]. Succintate transport via proton symport (3 H), encoded by SBAL678_RS26665.
- L-Arginine [extracellular space] + Ornithine [cytosol] <=> L-Arginine [cytosol] + Ornithine [extracellular space]. arginine/ornithine antiporter, encoded by SBAL678_RS39740.
- Ornithine [cytosol] + Putrescine [extracellular space] <=> Ornithine [extracellular space] + Putrescine [cytosol]. putrescine/ornithine antiporter, encoded by potE [SBAL678_RS44525].
- H2O [cytosol] + ATP [cytosol] + Spermidine [extracellular space] => ADP [cytosol] + Phosphate [cytosol] + H+ [cytosol] + Spermidine [cytosol]. spermidine transport via ABC system (EC 3.6.3.31), encoded by SBAL678_RS29490 and potA [SBAL678_RS29485] and SBAL678_RS29495.
- L-Aspartate [extracellular space] + 3 H+ [extracellular space] <=> L-Aspartate [cytosol] + 3 H+ [cytosol]. L-asparate transport via proton symport (3 H), encoded by SBAL678_RS26665.
- H2O [cytosol] + ATP [cytosol] + Putrescine [extracellular space] => ADP [cytosol] + Phosphate [cytosol] + H+ [cytosol] + Putrescine [cytosol]. putrescine transport via ABC system (EC 3.6.3.31), encoded by SBAL678_RS29490 and potA [SBAL678_RS29485] and SBAL678_RS29495.
- H+ [extracellular space] + Acetoacetate [extracellular space] <=> H+ [cytosol] + Acetoacetate [cytosol]. acetoacetate transport via proton symport, encoded by SBAL678_RS39700.
- H+ [extracellular space] + Butyrate [extracellular space] <=> H+ [cytosol] + Butyrate [cytosol]. Butyrate transport via proton symport, reversible, encoded by SBAL678_RS39700.
- H2O [cytosol] + ATP [cytosol] + BET [extracellular space] => ADP [cytosol] + Phosphate [cytosol] + H+ [cytosol] + BET [cytosol]. Glycine betaine transport via ABC system (EC 3.A.1.12.-), encoded by proV [SBAL678_RS33735] or proX [SBAL678_RS33725].
- Formate [extracellular space] + H+ [extracellular space] <=> Formate [cytosol] + H+ [cytosol]. formate transport in via proton symport, encoded by focA [SBAL678_RS37300].
- H2O [cytosol] + ATP [cytosol] + L-Proline [extracellular space] => ADP [cytosol] + Phosphate [cytosol] + H+ [cytosol] + L-Proline [cytosol]. nonpolar-amino-acid-transporting ATPase (EC 3.6.3.22), encoded by proV [SBAL678_RS33735] or proX [SBAL678_RS33725].
- H2O [cytosol] + ATP [cytosol] + L-Glutamine [extracellular space] => ADP [cytosol] + Phosphate [cytosol] + L-Glutamine [cytosol] + H+ [cytosol]. ATP phosphohydrolase (polar-amino-acid-importing) (EC 3.6.3.21, 7.4.2.1), encoded by SBAL678_RS28405 and SBAL678_RS28395.
- Mn2+ [extracellular space] + H+ [extracellular space] => Mn2+ [cytosol] + H+ [cytosol]. manganese transport in via proton symport (EC 2.A.55.-.-), no gene assigned.